A KEGG organism pathway
Organism: Francisella philomiragia subsp. philomiragia ATCC 25015 O#319L (Prokaryotes > Bacteria > other Gammaproteobacteria > Francisella)
The steps and any description are KEGG's general ones. This genome's genes are matched to them by orthology.

[Genes]
  BZ13_1424: hexapeptide repeat of succinyl-transferase family protein [K00640; EC 2.3.1.30]

Name of this pathway: Exopolysaccharide biosynthesis - Francisella philomiragia subsp. philomiragia ATCC 25015 O#319L
KEGG pathway fpt00543
Class: Metabolism > Glycan biosynthesis and metabolism
